Cardiolipin Biosynthesis CL(i-15:0/16:0/18:2(9Z,11Z)/20:0) (PW237696)

Organism: Homo sapiens
Category: Metabolic

Summary:
Cardiolipin (CL) is an important component of the inner mitochondrial membrane where it constitutes about 20% of the total lipid composition. It is essential for the optimal function of numerous enzymes that are involved in mitochondrial energy metabolism (Wikipedia). Cardiolipin biosynthesis occurs mainly in the mitochondria, but there also exists an alternative synthesis route for CDP-diacylglycerol that takes place in the endoplasmic reticulum. This second route may supplement this pathway. All membrane-localized enzymes are coloured dark green in the image. First, dihydroxyacetone phosphate (or glycerone phosphate) from glycolysis is used by the cytosolic enzyme glycerol-3-phosphate dehydrogenase [NAD(+)] to synthesize sn-glycerol 3-phosphate. Second, the mitochondrial outer membrane enzyme glycerol-3-phosphate acyltransferase esterifies an acyl-group to the sn-1 position of sn-glycerol 3-phosphate to form 1-acyl-sn-glycerol 3-phosphate (lysophosphatidic acid or LPA). Third, the enzyme 1-acyl-sn-glycerol-3-phosphate acyltransferase converts LPA into phosphatidic acid (PA or 1,2-diacyl-sn-glycerol 3-phosphate) by esterifying an acyl-group to the sn-2 position of the glycerol backbone. PA is then transferred to the inner mitochondrial membrane to continue cardiolipin synthesis. Fourth, magnesium-dependent phosphatidate cytidylyltransferase catalyzes the conversion of PA into CDP-diacylglycerol. Fifth, CDP-diacylglycerol--glycerol-3-phosphate 3-phosphatidyltransferase synthesizes phosphatidylglycerophosphate (PGP). Sixth, phosphatidylglycerophosphatase and protein-tyrosine phosphatase dephosphorylates PGP to form phosphatidylglycerol (PG). Last, cardiolipin synthase catalyzes the synthesis of cardiolipin by transferring a phosphatidyl group from a second CDP-diacylglycerol to PG. It requires a divalent metal cation cofactor.

Reactions among these elements:
1. Dihydroxyacetone phosphate + NADH => Glycerol 3-phosphate + NAD; enzyme: Glycerol-3-phosphate dehydrogenase [NAD(+)], cytoplasmic (GPD1)
2. Isopentadecanoyl-CoA + Glycerol 3-phosphate => Coenzyme A + LysoPA(i-15:0/0:0); enzyme: Glycerol-3-phosphate acyltransferase

Proteins:
Glycerol-3-phosphate dehydrogenase [NAD(+)], cytoplasmic (GPD1, P21695); 1-Acyl-sn-glycerol-3-phosphate acyltransferase epsilon (AGPAT5, Q9NUQ2); Phosphatidate cytidylyltransferase 2 (CDS2, O95674); CDP-diacylglycerol--glycerol-3-phosphate 3-phosphatidyltransferase, mitochondrial (PGS1, Q32NB8); Phosphatidylglycerophosphatase and protein-tyrosine phosphatase 1 (PTPMT1, Q8WUK0); Cardiolipin synthase (CRLS1, Q9UJA2); Glycerol-3-phosphate acyltransferase

Genes in the diagram:
GPAM

Metabolites:
Coenzyme A; Cytidine monophosphate; Cytidine triphosphate; Dihydroxyacetone phosphate; Glycerol 3-phosphate; Hydrogen Ion; Isopentadecanoyl-CoA; LysoPA(i-15:0/0:0); NAD; NADH; PA(i-15:0/16:0); PG(16:0/16:0); Phosphate; Pyrophosphate; Water

References:
PMID 16678169, PMID 21173190, PMID 22409430, PMID 16460752